# Viral life cycle - HIV-1 - Streptococcus pyogenes MGAS315 (serotype M3)
KEGG pathway spg03250
Organism: Streptococcus pyogenes MGAS315 (serotype M3) (Prokaryotes > Bacteria > Bacilli > Streptococcus)
Genes are placed on KEGG's reference pathway by orthology. The organism may not use every step.
Class: Genetic Information Processing > Information processing in viruses

Genes:
* cypB (SpyM3_0321): putative peptidyl-prolyl cis-trans isomerase [K03767; EC 5.2.1.8]
